Reactions with no subsystem in an organism or community that the file does not name (part 4 of 8)
Subsystem of model_updatedBiggDatabase (BioSystemsUM/bit-analysis), a genome-scale metabolic model of an organism or community that the file does not name. It holds 1088 reactions and 515 genes.

391. h2o c+o2 c+N1sprm c→N1aspmd c+h2o2 c+aproa c (POLYAO2__cytop), EC 1.5.3.16
   N1sprm c N1 Acetylspermine C12H31N4O + h2o c H2O H2O + o2 c O2 O2 => h2o2 c Hydrogen peroxide + aproa c 3 Aminopropanal C3H8NO + N1aspmd c N1-Acetylspermidine  (cytosol)

392. o2 c+pydxn c⇌h2o2 c+pydx c (PYDXNO__cytop), EC 1.4.3.5, 1.1.3.12
   pydxn c Pyridoxine + o2 c O2 O2 <=> h2o2 c Hydrogen peroxide + pydx c Pyridoxal  (cytosol)
   Genes: NP_217123

393. o2 c+pdx5p c⇌h2o2 c+pydx5p c (PDX5POi__cytop), EC 1.4.3.5
   pdx5p c Pyridoxine 5'-phosphate + o2 c O2 O2 <=> h2o2 c Hydrogen peroxide + pydx5p c Pyridoxal 5'-phosphate  (cytosol)
   Genes: NP_217123

394. h2o2 c+trdrd c→2.0h2o c+trdox c (THIORDXi__cytop), EC 1.11.1.16, 1.11.1.15
   h2o2 c Hydrogen peroxide + trdrd c Reduced thioredoxin => trdox c Oxidized thioredoxin + 2 h2o c H2O H2O  (cytosol)

395. ala D c+pydx5p c→pyam5p c+pyr c (ALATA_D2__cytop)
   pydx5p c Pyridoxal 5'-phosphate + ala D c D-Alanine => pyam5p c Pyridoxamine 5'-phosphate + pyr c Pyruvate  (cytosol)

396. h2o c+o2 c+pyam5p c→h2o2 c+nh4 c+pydx5p c (PYAM5PO__cytop), EC 1.4.3.5
   pyam5p c Pyridoxamine 5'-phosphate + h2o c H2O H2O + o2 c O2 O2 => h2o2 c Hydrogen peroxide + pydx5p c Pyridoxal 5'-phosphate + nh4 c Ammonium  (cytosol)
   Genes: NP_217123

397. h2o c+4gudbd c⇌nh4 c+4gudbutn c (AMID__cytop), EC 3.5.1.4
   4gudbd_c_4 Guanidinobutanamide C5H13N4O + h2o c H2O H2O <=> 4gudbutn_c_4 Guanidinobutanoate C5H11N3O2 + nh4 c Ammonium  (cytosol)
   Genes: NP_217527

398. atp c+nh4 c+utp c→adp c+ctp c+2.0h c+pi c (CTPS1__cytop), EC 6.3.4.2
   utp c UTP C9H11N2O15P3 + atp c ATP C10H12N5O13P3 + nh4 c Ammonium => pi c Phosphate + adp c ADP C10H12N5O10P2 + 2 h c H+ + ctp c CTP C9H12N3O14P3  (cytosol)
   Genes: NP_216215

399. ctp c+trdrd c→dctp c+h2o c+trdox c (RNTR3__cytop), EC 1.17.4.2
   ctp c CTP C9H12N3O14P3 + trdrd c Reduced thioredoxin => dctp c DCTP C9H12N3O13P3 + trdox c Oxidized thioredoxin + h2o c H2O H2O  (cytosol)

400. dctp c+h2o c→dcmp c+h c+ppi c (NTPP3__cytop), EC 3.6.1.9, 3.6.1.12, 3.6.1.65
   dctp c DCTP C9H12N3O13P3 + h2o c H2O H2O => dcmp c DCMP C9H12N3O7P + h c H+ + ppi c Diphosphate  (cytosol)
   Genes: NP_215676

401. atp c+dcmp c⇌adp c+dcdp c (CYTK2__cytop), EC 2.7.4.25, 2.7.4.14, 2.7.4.13
   dcmp c DCMP C9H12N3O7P + atp c ATP C10H12N5O13P3 <=> adp c ADP C10H12N5O10P2 + dcdp c DCDP C9H12N3O10P2  (cytosol)
   Genes: NP_216228

402. atp c+dcdp c⇌adp c+dctp c (NDPK7__cytop), EC 2.7.4.6
   dcdp c DCDP C9H12N3O10P2 + atp c ATP C10H12N5O13P3 <=> adp c ADP C10H12N5O10P2 + dctp c DCTP C9H12N3O13P3  (cytosol)
   Genes: NP_216961

403. dctp c+h c+h2o c→dutp c+nh4 c (DCTPD__cytop), EC 3.5.4.13
   h c H+ + dctp c DCTP C9H12N3O13P3 + h2o c H2O H2O => dutp c DUTP C9H11N2O14P3 + nh4 c Ammonium  (cytosol)
   Genes: NP_214835

404. atp c+dudp c⇌adp c+dutp c (NDPK6__cytop), EC 2.7.4.6
   dudp c DUDP C9H11N2O11P2 + atp c ATP C10H12N5O13P3 <=> adp c ADP C10H12N5O10P2 + dutp c DUTP C9H11N2O14P3  (cytosol)
   Genes: NP_216961

405. dutp c+h2o c→dump c+h c+ppi c (DUTPDP__cytop), EC 3.6.1.9, 3.6.1.23
   dutp c DUTP C9H11N2O14P3 + h2o c H2O H2O => h c H+ + dump c DUMP C9H11N2O8P + ppi c Diphosphate  (cytosol)
   Genes: NP_217213

406. dump c+h2o c→duri c+pi c (NTD1__cytop), EC 3.1.3.5, 3.1.3.89
   dump c DUMP C9H11N2O8P + h2o c H2O H2O => pi c Phosphate + duri c Deoxyuridine  (cytosol)

407. atp c+duri c→adp c+dump c+h c (DURIK1__cytop), EC 2.7.1.145, 2.7.1.21
   duri c Deoxyuridine + atp c ATP C10H12N5O13P3 => adp c ADP C10H12N5O10P2 + h c H+ + dump c DUMP C9H11N2O8P  (cytosol)

408. atp c+dump c→adp c+dudp c (URIDK2r_copy1__cytop), EC 2.7.4.4, 2.7.4.9, 2.7.4.13
   dump c DUMP C9H11N2O8P + atp c ATP C10H12N5O13P3 => adp c ADP C10H12N5O10P2 + dudp c DUDP C9H11N2O11P2  (cytosol)
   Genes: NP_216228 or NP_217399

409. atp c+dump c⇌adp c+dudp c (URIDK2r__cytop), EC 2.7.4.4, 2.7.4.9, 2.7.4.13
   dump c DUMP C9H11N2O8P + atp c ATP C10H12N5O13P3 <=> adp c ADP C10H12N5O10P2 + dudp c DUDP C9H11N2O11P2  (cytosol)
   Genes: NP_215247 or NP_217399

410. dump c+mlthf c→dhf c+dtmp c (TMDS__cytop), EC 2.1.1.45
   mlthf c 5,10-Methylenetetrahydrofolate + dump c DUMP C9H11N2O8P => dtmp c DTMP C10H13N2O8P + dhf c 7,8-Dihydrofolate  (cytosol)
   Genes: NP_217280

411. dhf c+h c+nadph c⇌nadp c+thf c (DHFR__cytop), EC 1.5.1.3
   h c H+ + nadph c Nicotinamide adenine dinucleotide phosphate - reduced + dhf c 7,8-Dihydrofolate <=> nadp c Nicotinamide adenine dinucleotide phosphate + thf c 5,6,7,8-Tetrahydrofolate  (cytosol)
   Genes: NP_215866 or NP_217279 or NP_218066

412. h c+nadph c+Lglyald c⇌glyc c+nadp c (ALCD19_L__cytop), EC 1.1.1.372
   h c H+ + nadph c Nicotinamide adenine dinucleotide phosphate - reduced + Lglyald c L Glyceraldehyde C3H6O3 <=> glyc c Glycerol + nadp c Nicotinamide adenine dinucleotide phosphate  (cytosol)
   Genes: NP_216814

413. glyald c+h c+nadh c⇌glyc c+nad c (ALCD19__cytop), EC 1.1.1.72, 1.1.1.21
   h c H+ + nadh c Nicotinamide adenine dinucleotide - reduced + glyald c D-Glyceraldehyde <=> glyc c Glycerol + nad c Nicotinamide adenine dinucleotide  (cytosol)
   Genes: NP_216411 or YP_177754 or NP_216775 or YP_177699 or NP_217602

414. h2o c+nad c+xan c→h c+nadh c+urate c (XAND__cytop), EC 1.17.1.4
   nad c Nicotinamide adenine dinucleotide + h2o c H2O H2O + xan c Xanthine => h c H+ + nadh c Nicotinamide adenine dinucleotide - reduced + urate c Urate C5H4N4O3  (cytosol)
   Genes: NP_214890 or NP_217292 or NP_214887 or NP_214888

415. h c+nadh c+mqn7 c⇌nad c+mql7 c (NADH4__cytop)
   h c H+ + nadh c Nicotinamide adenine dinucleotide - reduced + mqn7_c_Menaquinone 7 C46H64O2 => nad c Nicotinamide adenine dinucleotide + mql7_c_Menaquinol 7 C46H66O2  (cytosol)
   Genes: NP_216370 or NP_216328 Closed in the default model.

416. nad c+thr L c→2aobut c+h c+nadh c (THRD__cytop), EC 1.1.1.103
   thr L c L-Threonine + nad c Nicotinamide adenine dinucleotide => h c H+ + nadh c Nicotinamide adenine dinucleotide - reduced + 2aobut c L-2-Amino-3-oxobutanoate  (cytosol)
   Genes: NP_216411 or NP_218243 or YP_177754 or NP_216775 or NP_217561 or NP_216378 or NP_217602 or NP_214663

417. 2.0h c+prpp c+quln c→co2 c+nicrnt c+ppi c (NNDPR__cytop), EC 2.4.2.19
   2 h c H+ + prpp c 5-Phospho-alpha-D-ribose 1-diphosphate + quln c Quinolinate => nicrnt c Nicotinate D-ribonucleotide + co2 c CO2 CO2 + ppi c Diphosphate  (cytosol)
   Genes: NP_216112

418. dmbzid c+nicrnt c→5prdmbz c+h c+nac c (NNDMBRT__cytop), EC 2.4.2.21
   nicrnt c Nicotinate D-ribonucleotide + dmbzid c 5,6-Dimethylbenzimidazole => h c H+ + nac c Nicotinate + 5prdmbz c N1-(5-Phospho-alpha-D-ribosyl)-5,6-dimethylbenzimidazole  (cytosol)
   Genes: NP_216723

419. h c+nadh c+t3c5ddeceACP c→cddec5eACP c+nad c (EAR121x__cytop), EC 1.3.1.9
   h c H+ + nadh c Nicotinamide adenine dinucleotide - reduced + t3c5ddeceACP c Trans-3-cis-5-dodecenoyl-[acyl-carrier protein] => nad c Nicotinamide adenine dinucleotide + cddec5eACP c Cis-dodec-5-enoyl-[acyl-carrier protein] (n-C12:1)  (cytosol)
   Genes: NP_215283 or NP_216000

420. cddec5eACP c+h c+malACP c→3ocmrs7eACP c+ACP c+co2 c (3OAS141__cytop), EC 2.3.1.41
   h c H+ + malACP c Malonyl-[acyl-carrier protein] + cddec5eACP c Cis-dodec-5-enoyl-[acyl-carrier protein] (n-C12:1) => co2 c CO2 CO2 + ACP c Acyl carrier protein + 3ocmrs7eACP c 3-oxo-cis-myristol-7-eoyl-[acyl-carrier protein]  (cytosol)
   Genes: NP_216761 or NP_216762

421. 3ocmrs7eACP c+h c+nadph c→3hcmrs7eACP c+nadp c (3OAR141__cytop), EC 1.1.1.100
   h c H+ + nadph c Nicotinamide adenine dinucleotide phosphate - reduced + 3ocmrs7eACP c 3-oxo-cis-myristol-7-eoyl-[acyl-carrier protein] => 3hcmrs7eACP c (R)-3-hydroxy-cis-myristol-7-eoyl-[acyl-carrier protein] + nadp c Nicotinamide adenine dinucleotide phosphate  (cytosol)
   Genes: NP_215279 or NP_217373 or NP_215999 or NP_215442 or NP_216060 or NP_218047 or NP_215201 or YP_177905 or NP_215283 or NP_216230 or NP_217573 or NP_215660 or NP_214998 or NP_215866 or NP_215366 or NP_216457 or NP_216444 or NP_218065 or NP_218076 or NP_218066 or NP_214662 or NP_217266 or NP_216518

422. hom L c+nadp c⇌aspsa c+h c+nadph c (HSDy__cytop), EC 1.1.1.3
   hom L c L-Homoserine + nadp c Nicotinamide adenine dinucleotide phosphate <=> h c H+ + nadph c Nicotinamide adenine dinucleotide phosphate - reduced + aspsa c L-Aspartate 4-semialdehyde  (cytosol)
   Genes: NP_215810

423. aspsa c+pyr c→23dhdp c+h c+2.0h2o c (DHDPS__cytop)
   aspsa c L-Aspartate 4-semialdehyde + pyr c Pyruvate => 23dhdp c 2,3-Dihydrodipicolinate + h c H+ + 2 h2o c H2O H2O  (cytosol)
   Genes: NP_217269

424. 23dhdp c+h c+nadph c→nadp c+thdp c (DHDPRy__cytop), EC 1.3.1.26
   23dhdp c 2,3-Dihydrodipicolinate + h c H+ + nadph c Nicotinamide adenine dinucleotide phosphate - reduced => thdp c 2,3,4,5-Tetrahydrodipicolinate + nadp c Nicotinamide adenine dinucleotide phosphate  (cytosol)
   Genes: NP_217289

425. betald c+h2o c+nadp c→glyb c+2.0h c+nadph c (BETALDHy__cytop), EC 1.2.1.8
   nadp c Nicotinamide adenine dinucleotide phosphate + betald c Betaine aldehyde + h2o c H2O H2O => 2 h c H+ + nadph c Nicotinamide adenine dinucleotide phosphate - reduced + glyb c Glycine betaine  (cytosol)
   Genes: NP_215267 or YP_177953 or NP_214972 or NP_215703 or NP_214737 or NP_215282 or NP_214748 or NP_214661 or NP_216247 or NP_217374

426. h c+nadh c+toct2eACP c→nad c+ocACP c (EAR80x__cytop)
   h c H+ + nadh c Nicotinamide adenine dinucleotide - reduced + toct2eACP c Trans-Oct-2-enoyl-[acyl-carrier protein] => ocACP c Octanoyl-ACP (n-C8:0ACP) + nad c Nicotinamide adenine dinucleotide  (cytosol)
   Genes: NP_215283 or NP_216000

427. h2o c+nad c+n4abutn c→2.0h c+nadh c+4aabutn c (NABTNO__cytop), EC 1.2.1.3
   n4abutn c N4 Acetylaminobutanal C6H11NO2 + nad c Nicotinamide adenine dinucleotide + h2o c H2O H2O => 2 h c H+ + nadh c Nicotinamide adenine dinucleotide - reduced + 4aabutn c 4 Acetamidobutanoate C6H10NO3  (cytosol)

428. h2o c+4aabutn c→4abut c+ac c (AABTN__cytop), EC 3.5.1.63
   4aabutn c 4 Acetamidobutanoate C6H10NO3 + h2o c H2O H2O => 4abut c 4-Aminobutanoate + ac c Acetate  (cytosol)

429. 4abut c+akg c→glu L c+sucsal c (ABTA__cytop), EC 2.6.1.19
   4abut c 4-Aminobutanoate + akg c 2-Oxoglutarate => sucsal c Succinic semialdehyde + glu L c L-Glutamate  (cytosol)
   Genes: NP_216171 or NP_216084 or NP_217105 or NP_217807 or NP_217846

430. akg c+sl26da c⇌glu L c+sl2a6o c (SDPTA__cytop), EC 2.6.1.17
   akg c 2-Oxoglutarate + sl26da c N-Succinyl-LL-2,6-diaminoheptanedioate <=> glu L c L-Glutamate + sl2a6o c N-Succinyl-2-L-amino-6-oxoheptanedioate  (cytosol)
   Genes: NP_216171 or NP_217105 or NP_217807

431. glu L c+udpLa4o c⇌akg c+udpLa4n c (UDPKAAT__cytop), EC 2.6.1.87
   glu L c L-Glutamate + udpLa4o c UDP-4-keto-pyranose <=> akg c 2-Oxoglutarate + udpLa4n c Uridine 5''-diphospho-{beta}-4-deoxy-4-amino-L-arabinose  (cytosol)
   Genes: NP_217919

432. akg c+sucorn c→glu L c+sucgsa c (SOTA__cytop), EC 2.6.1.81
   akg c 2-Oxoglutarate + sucorn c N2-Succinyl-L-ornithine => glu L c L-Glutamate + sucgsa c N2-Succinyl-L-glutamate 5-semialdehyde  (cytosol)
   Genes: NP_216171 or NP_217105 or NP_217807

433. atp c+glu L c+ptrc c→adp c+ggptrc c+h c+pi c (GGPTRCS__cytop), EC 6.3.1.11
   glu L c L-Glutamate + ptrc c Putrescine + atp c ATP C10H12N5O13P3 => pi c Phosphate + adp c ADP C10H12N5O10P2 + h c H+ + ggptrc c Gamma-glutamyl-putrescine  (cytosol)
   Genes: NP_216738 or NP_217376

434. 5.0h c+3.0nadh c+no2 c→2.0h2o c+3.0nad c+nh4 c (NTRIR2x__cytop), EC 1.7.1.15, 1.7.1.4
   5 h c H+ + 3 nadh c Nicotinamide adenine dinucleotide - reduced + no2 c Nitrite => 3 nad c Nicotinamide adenine dinucleotide + 2 h2o c H2O H2O + nh4 c Ammonium  (cytosol)

435. h2o c+nad c+ttdcal c→2.0h c+nadh c+ttdca c (ALDD14__cytop)
   nad c Nicotinamide adenine dinucleotide + h2o c H2O H2O + ttdcal c Tetradecanal C14H28O => 2 h c H+ + nadh c Nicotinamide adenine dinucleotide - reduced + ttdca c Tetradecanoate (n-C14:0)  (cytosol)
   Genes: NP_215267 or YP_177953 or NP_214972 or NP_215703 or NP_214737 or NP_215282 or NP_214748 or NP_214661 or NP_216247 or NP_217374

436. 3c4mop c+h c→4mop c+co2 c (OMCDC__cytop), EC 1.1.1.85
   h c H+ + 3c4mop c 3-Carboxy-4-methyl-2-oxopentanoate => co2 c CO2 CO2 + 4mop c 4-Methyl-2-oxopentanoate  (cytosol)
   Genes: NP_217511 or NP_216726

437. 4mop c+coa c+nad c→co2 c+nadh c+ivcoa c (OIVD1r__cytop), EC 1.2.1.25
   nad c Nicotinamide adenine dinucleotide + 4mop c 4-Methyl-2-oxopentanoate + coa c Coenzyme A => nadh c Nicotinamide adenine dinucleotide - reduced + co2 c CO2 CO2 + ivcoa c Isovaleryl-CoA  (cytosol)

438. 17.0h c+6.0malcoa c+12.0nadph c+ivcoa c→6.0co2 c+7.0coa c+5.0h2o c+12.0nadp c+fa11 c (KAS11__cytop), EC 2.3.1.41
   17 h c H+ + 12 nadph c Nicotinamide adenine dinucleotide phosphate - reduced + ivcoa c Isovaleryl-CoA + 6 malcoa c Malonyl CoA C24H33N7O19P3S => 6 co2 c CO2 CO2 + 12 nadp c Nicotinamide adenine dinucleotide phosphate + fa11 c Fatty acid (Iso-C17:0) + 5 h2o c H2O H2O + 7 coa c Coenzyme A  (cytosol)

439. atp c+coa c+glutar c→adp c+pi c+glutcoa c (GLCOAS__cytop), EC 6.2.1.6
   glutar c Glutarate + atp c ATP C10H12N5O13P3 + coa c Coenzyme A => pi c Phosphate + adp c ADP C10H12N5O10P2 + glutcoa c Glutaryl-CoA mitochondria  (cytosol)
   Genes: NP_215467

440. h2o c+hkmpp c⇌pi c+dhmtp c (2OH3K5MPPISO__cytop), EC 3.1.3.77, 3.1.3.87
   hkmpp c 2-Hydroxy-3-keto-5-methylthiopentenyl-1-phosphate + h2o c H2O H2O <=> pi c Phosphate + dhmtp c 1,2-Dihydroxy-5-(methylthio)pent-1-en-3-one  (cytosol)

441. o2 c+dhmtp c→for c+h c+4met2obut c (ARD_1__cytop), EC 1.13.11.54
   dhmtp c 1,2-Dihydroxy-5-(methylthio)pent-1-en-3-one + o2 c O2 O2 => 4met2obut c 4-Methylthio-2-oxobutanoate + for c Formate + h c H+  (cytosol)

442. but2eACP c+h c+nadph c→butACP c+nadp c (EAR40y__cytop), EC 2.3.1.86
   h c H+ + nadph c Nicotinamide adenine dinucleotide phosphate - reduced + but2eACP c But-2-enoyl-[acyl-carrier protein] => nadp c Nicotinamide adenine dinucleotide phosphate + butACP c Butyryl-ACP (n-C4:0ACP)  (cytosol)
   Genes: NP_215283 or NP_216000

443. butACP c+h c+malACP c→3ohexACP c+ACP c+co2 c (3OAS60__cytop), EC 2.3.1.86
   h c H+ + malACP c Malonyl-[acyl-carrier protein] + butACP c Butyryl-ACP (n-C4:0ACP) => 3ohexACP c 3-Oxohexanoyl-[acyl-carrier protein] + co2 c CO2 CO2 + ACP c Acyl carrier protein  (cytosol)
   Genes: NP_216761 or NP_216762 or NP_215696

444. 3ohexACP c+h c+nadph c⇌3hhexACP c+nadp c (3OAR60__cytop), EC 1.1.1.100, 2.3.1.86, 2.3.1.85
   3ohexACP c 3-Oxohexanoyl-[acyl-carrier protein] + h c H+ + nadph c Nicotinamide adenine dinucleotide phosphate - reduced <=> nadp c Nicotinamide adenine dinucleotide phosphate + 3hhexACP c (R)-3-Hydroxyhexanoyl-[acyl-carrier protein]  (cytosol)
   Genes: NP_215279 or NP_217373 or NP_215999 or NP_215442 or NP_216060 or NP_218047 or NP_215201 or YP_177905 or NP_215283 or NP_216230 or NP_217573 or NP_215660 or NP_214998 or NP_215866 or NP_215366 or NP_216457 or NP_216444 or NP_218065 or NP_218076 or NP_218066 or NP_214662 or NP_217266 or NP_216518

445. 2.0h c+nadph c+1p3h5c c⇌nadp c+4hpro LT c (HPROb__cytop), EC 1.5.1.2, 1.5.1.12
   2 h c H+ + nadph c Nicotinamide adenine dinucleotide phosphate - reduced + 1p3h5c c L 1 Pyrroline 3 hydroxy 5 carboxylate C5H6NO3 <=> 4hpro LT c Trans 4 Hydroxy L proline C5H9NO3 + nadp c Nicotinamide adenine dinucleotide phosphate  (cytosol)
   Genes: NP_215014

446. 3opalmACP c+h c+nadph c⇌3hpalmACP c+nadp c (3OAR160__cytop), EC 1.1.1.100, 2.3.1.86, 2.3.1.85
   h c H+ + nadph c Nicotinamide adenine dinucleotide phosphate - reduced + 3opalmACP c 3-Oxohexadecanoyl-[acyl-carrier protein] <=> 3hpalmACP c R-3-hydroxypalmitoyl-[acyl-carrier protein] + nadp c Nicotinamide adenine dinucleotide phosphate  (cytosol)
   Genes: NP_215279 or NP_217373 or NP_215999 or NP_215442 or NP_216060 or NP_218047 or NP_215201 or YP_177905 or NP_215283 or NP_216230 or NP_217573 or NP_215660 or NP_214998 or NP_215866 or NP_215366 or NP_216457 or NP_216444 or NP_218065 or NP_218076 or NP_218066 or NP_214662 or NP_217266 or NP_216518

447. arab L c+h c+nadph c⇌nadp c+abt L c (ARABRr__cytop), EC 1.1.1.2, 1.1.1.21
   h c H+ + nadph c Nicotinamide adenine dinucleotide phosphate - reduced + arab L c L-Arabinose <=> abt L c L Arabinitol C5H12O5 + nadp c Nicotinamide adenine dinucleotide phosphate  (cytosol)
   Genes: NP_217487

448. 3.0h2o c+h2s c+3.0nadp c⇌4.0h c+3.0nadph c+so3 c (SULR_1__cytop), EC 1.8.1.2
   3 nadp c Nicotinamide adenine dinucleotide phosphate + h2s c Hydrogen sulfide + 3 h2o c H2O H2O <=> 4 h c H+ + 3 nadph c Nicotinamide adenine dinucleotide phosphate - reduced + so3 c Sulfite  (cytosol)
   Genes: NP_216907

449. nad c+btd RR c⇌h c+nadh c+actn R c (BTDD_RR__cytop), EC 1.1.1.4
   nad c Nicotinamide adenine dinucleotide + btd_RR_c_ R R 2 3 Butanediol C4H10O2 <=> actn R c R Acetoin C4H8O2 + h c H+ + nadh c Nicotinamide adenine dinucleotide - reduced  (cytosol)
   Genes: NP_216411 or NP_218243 or NP_217602 or NP_216046

450. nad c+actn R c→h c+nadh c+diact c (ACTD__cytop), EC 1.1.1.303
   actn R c R Acetoin C4H8O2 + nad c Nicotinamide adenine dinucleotide => diact_c_Diacetyl C4H6O2 + h c H+ + nadh c Nicotinamide adenine dinucleotide - reduced  (cytosol)
   Genes: NP_217373 or NP_215999 or NP_217601 or NP_218002 or NP_215442 or NP_218047 or NP_215201 or YP_177905 or NP_215283 or NP_215660 or NP_215866 or NP_216457 or NP_216444 or NP_218065 or NP_218076 or NP_218066 or NP_215761 or NP_217266 or NP_216518

451. h c+indpyr c⇌co2 c+id3acald c (INDPYRD__cytop), EC 4.1.1.74, 4.1.1.43
   indpyr c Indolepyruvate C11H8NO3 + h c H+ <=> co2 c CO2 CO2 + id3acald c Indole 3 acetaldehyde C10H9NO  (cytosol)
   Genes: NP_215368 or NP_217987

452. 25dkglcn c+h c+nadph c→2dhguln c+nadp c (DKGLCNR1__cytop)
   25dkglcn c 2,5-diketo-D-gluconate + h c H+ + nadph c Nicotinamide adenine dinucleotide phosphate - reduced => nadp c Nicotinamide adenine dinucleotide phosphate + 2dhguln c 2-Dehydro-L-gulonate  (cytosol)
   Genes: NP_217487

453. 2dhguln c+h c+nadh c→idon L c+nad c (2DGULRx__cytop)
   h c H+ + nadh c Nicotinamide adenine dinucleotide - reduced + 2dhguln c 2-Dehydro-L-gulonate => nad c Nicotinamide adenine dinucleotide + idon L c L-Idonate  (cytosol)
   Genes: NP_215242

454. 3hocoa c+nad c→3oocoa c+h c+nadh c (HACD3i__cytop), EC 1.1.1.211, 1.1.1.35
   nad c Nicotinamide adenine dinucleotide + 3hocoa c (S)-3-Hydroxyoctanoyl-CoA => h c H+ + nadh c Nicotinamide adenine dinucleotide - reduced + 3oocoa c 3-Oxooctanoyl-CoA  (cytosol)
   Genes: NP_215375

455. accoa c+hxcoa c⇌3oocoa c+coa c (ACACT3r__cytop), EC 2.3.1.9
   accoa c Acetyl-CoA + hxcoa c Hexanoyl-CoA (n-C6:0CoA) <=> 3oocoa c 3-Oxooctanoyl-CoA + coa c Coenzyme A  (cytosol)
   Genes: NP_218073 or NP_218063 or NP_215374 or NP_215839 or NP_214757 or NP_215590

456. 3oocoa c+coa c→accoa c+hxcoa c (ACACT8__cytop)
   3oocoa c 3-Oxooctanoyl-CoA + coa c Coenzyme A => accoa c Acetyl-CoA + hxcoa c Hexanoyl-CoA (n-C6:0CoA)  (cytosol)
   Genes: NP_218073 or NP_218063 or NP_215374 or NP_215839 or NP_214757 or NP_215590

457. accoa c+20.0h c+7.0malcoa c+14.0nadph c→7.0co2 c+8.0coa c+6.0h2o c+hdca c+14.0nadp c (KAS8__cytop), EC 2.3.1.85, 2.3.1.41
   accoa c Acetyl-CoA + 20 h c H+ + 14 nadph c Nicotinamide adenine dinucleotide phosphate - reduced + 7 malcoa c Malonyl CoA C24H33N7O19P3S => 7 co2 c CO2 CO2 + 14 nadp c Nicotinamide adenine dinucleotide phosphate + hdca c Hexadecanoate (n-C16:0) + 6 h2o c H2O H2O + 8 coa c Coenzyme A  (cytosol)

458. coa c+nad c+ppal c→h c+nadh c+ppcoa c (MMSAD2__cytop), EC 1.2.1.87
   nad c Nicotinamide adenine dinucleotide + ppal c Propanal + coa c Coenzyme A => h c H+ + nadh c Nicotinamide adenine dinucleotide - reduced + ppcoa c Propanoyl-CoA  (cytosol)
   Genes: NP_215267 or YP_177953 or NP_214972 or NP_214737 or NP_215282 or NP_214748 or NP_214661 or NP_216247 or NP_217374

459. atp c+gly c+pram c⇌adp c+gar c+h c+pi c (PRAGSr__cytop), EC 6.3.4.13
   gly c Glycine + pram c 5-Phospho-beta-D-ribosylamine + atp c ATP C10H12N5O13P3 <=> pi c Phosphate + adp c ADP C10H12N5O10P2 + h c H+ + gar c N1-(5-Phospho-D-ribosyl)glycinamide  (cytosol)
   Genes: NP_215286

460. h c+hdeACP c+malACP c→3ocvac11eACP c+ACP c+co2 c (3OAS181__cytop), EC 2.3.1.179
   hdeACP c Cis-hexadec-9-enoyl-[acyl-carrier protein] (n-C16:1) + h c H+ + malACP c Malonyl-[acyl-carrier protein] => co2 c CO2 CO2 + ACP c Acyl carrier protein + 3ocvac11eACP c 3-oxo-cis-vacc-11-enoyl-[acyl-carrier protein]  (cytosol)
   Genes: NP_216761 or NP_216762 or NP_215696

461. 3ocvac11eACP c+h c+nadph c→3hcvac11eACP c+nadp c (3OAR181__cytop), EC 1.1.1.100
   h c H+ + nadph c Nicotinamide adenine dinucleotide phosphate - reduced + 3ocvac11eACP c 3-oxo-cis-vacc-11-enoyl-[acyl-carrier protein] => 3hcvac11eACP c (R)-3-hydroxy-cis-vacc-11-enoyl-[acyl-carrier protein] + nadp c Nicotinamide adenine dinucleotide phosphate  (cytosol)
   Genes: NP_215279 or NP_217373 or NP_215999 or NP_215442 or NP_216060 or NP_218047 or NP_215201 or YP_177905 or NP_215283 or NP_216230 or NP_217573 or NP_215660 or NP_214998 or NP_215866 or NP_215366 or NP_216457 or NP_216444 or NP_218065 or NP_218076 or NP_218066 or NP_214662 or NP_217266 or NP_216518

462. h2o c+nadp c→nad c+pi c (NADPPPS__cytop), EC 3.1.3.2, 3.1.3.1
   nadp c Nicotinamide adenine dinucleotide phosphate + h2o c H2O H2O => pi c Phosphate + nad c Nicotinamide adenine dinucleotide  (cytosol)

463. 3htdcoa c+nad c→3otdcoa c+h c+nadh c (HACD6i__cytop), EC 1.1.1.211, 1.1.1.35
   nad c Nicotinamide adenine dinucleotide + 3htdcoa c (S)-3-Hydroxytetradecanoyl-CoA => h c H+ + nadh c Nicotinamide adenine dinucleotide - reduced + 3otdcoa c 3-Oxotetradecanoyl-CoA  (cytosol)
   Genes: NP_215375

464. accoa c+ddcoa c⇌3otdcoa c+coa c (ACACT6r_1__cytop)
   accoa c Acetyl-CoA + ddcoa c Dodecanoyl CoA n C120CoA C33H54N7O17P3S <=> 3otdcoa c 3-Oxotetradecanoyl-CoA + coa c Coenzyme A  (cytosol)
   Genes: NP_218073 or NP_218063 or NP_215374 or NP_215839 or NP_214757 or NP_215590

465. coa c+nad c+pyr c→accoa c+co2 c+nadh c (PDH__cytop), EC 1.2.4.1, 1.2.1.51, 1.8.1.4, 2.3.1.12
   nad c Nicotinamide adenine dinucleotide + pyr c Pyruvate + coa c Coenzyme A => accoa c Acetyl-CoA + nadh c Nicotinamide adenine dinucleotide - reduced + co2 c CO2 CO2  (cytosol)

466. accoa c+hxa c→ac c+hxcoa c (HXCT__cytop), EC 2.8.3.8
   accoa c Acetyl-CoA + hxa c Hexanoate (n-C6:0) => ac c Acetate + hxcoa c Hexanoyl-CoA (n-C6:0CoA)  (cytosol)

467. h2o c+hxcoa c→coa c+h c+hxa c (FACOAE60__cytop)
   hxcoa c Hexanoyl-CoA (n-C6:0CoA) + h2o c H2O H2O => hxa c Hexanoate (n-C6:0) + h c H+ + coa c Coenzyme A  (cytosol)
   Genes: NP_216134 or NP_217121

468. atp c+coa c+hdcea c→amp c+hdcoa c+ppi c (FACOAL161__cytop)
   hdcea c Hexadecenoate (n-C16:1) + atp c ATP C10H12N5O13P3 + coa c Coenzyme A => amp c AMP C10H12N5O7P + ppi c Diphosphate + hdcoa c Hexadecenoyl-CoA (n-C16:1CoA)  (cytosol)
   Genes: NP_214728 or NP_218023 or NP_216037 or NP_216266 or NP_216900 or NP_218343 or NP_215574 or NP_218078 or NP_214613 or NP_217446 or NP_217466 or NP_217021 or NP_214633 or NP_215722 or NP_215701 or YP_177983 or NP_214784 or NP_216045 or NP_216703 or NP_216441 or YP_177686 or NP_215065 or NP_214680 or NP_218184 or NP_215943 or NP_217457 or NP_217605

469. hdcoa c→hdd2coa c (CTECOAI7__cytop), EC 5.3.3.8
   hdcoa c Hexadecenoyl-CoA (n-C16:1CoA) => hdd2coa c Trans-Hexadec-2-enoyl-CoA  (cytosol)
   Genes: NP_215375

470. 3hhdcoa c⇌h2o c+hdd2coa c (ECOAH7__cytop), EC 4.2.1.17, 4.2.1.74
   3hhdcoa c (S)-3-Hydroxyhexadecanoyl-CoA <=> h2o c H2O H2O + hdd2coa c Trans-Hexadec-2-enoyl-CoA  (cytosol)
   Genes: NP_215420 or NP_215486 or NP_218033 or NP_217347 or NP_214736 or NP_218291 or NP_217555 or NP_217195 or NP_217002 or NP_215586 or NP_215658 or NP_215657 or NP_215375

471. h2o c+hdcoa c→coa c+h c+hdcea c (FACOAE161__cytop)
   h2o c H2O H2O + hdcoa c Hexadecenoyl-CoA (n-C16:1CoA) => h c H+ + hdcea c Hexadecenoate (n-C16:1) + coa c Coenzyme A  (cytosol)
   Genes: NP_216134 or NP_217121

472. atp c+coa c+sucbz c→amp c+ppi c+sbzcoa c (SUCBZL__cytop), EC 6.2.1.26
   sucbz c O-Succinylbenzoate + atp c ATP C10H12N5O13P3 + coa c Coenzyme A => amp c AMP C10H12N5O7P + sbzcoa c O-Succinylbenzoyl-CoA + ppi c Diphosphate  (cytosol)
   Genes: NP_214633 or NP_214728 or NP_218023 or NP_215709 or YP_177983 or NP_214784 or NP_215861 or NP_216900 or NP_215574 or NP_218078 or NP_214680 or NP_214613 or NP_215943 or NP_217021 or NP_217605

473. sbzcoa c→coa c+dhna c (NPHS__cytop), EC 4.1.3.36
   sbzcoa c O-Succinylbenzoyl-CoA => dhna c 1,4-Dihydroxy-2-naphthoate + coa c Coenzyme A  (cytosol)
   Genes: NP_215988 or NP_215420 or NP_215486 or NP_218033 or NP_217347 or NP_214736 or NP_217195 or NP_214970 or NP_215586 or NP_215658 or NP_215062 or NP_215657 or NP_218067

474. coa c+nad c+actn R c→acald c+accoa c+h c+nadh c (ACTD2__cytop)
   actn R c R Acetoin C4H8O2 + nad c Nicotinamide adenine dinucleotide + coa c Coenzyme A => accoa c Acetyl-CoA + acald c Acetaldehyde + h c H+ + nadh c Nicotinamide adenine dinucleotide - reduced  (cytosol)

475. etoh c+nadp c⇌acald c+h c+nadph c (ALCD2y__cytop), EC 1.1.1.71, 1.1.1.1, 1.1.1.2, 1.1.1.21, 1.1.1.184
   etoh c Ethanol + nadp c Nicotinamide adenine dinucleotide phosphate <=> acald c Acetaldehyde + h c H+ + nadph c Nicotinamide adenine dinucleotide phosphate - reduced  (cytosol)
   Genes: NP_216411 or YP_177754 or NP_217561 or NP_216378 or NP_217602

476. atp c+h c+co1dam c→pppi c+adcobdam c (CYRDAAT__cytop), EC 2.5.1.17
   co1dam c Cob(I)yrinate a,c diamide + h c H+ + atp c ATP C10H12N5O13P3 => pppi c Inorganic triphosphate + adcobdam c Adenosyl cobyrinate diamide  (cytosol)
   Genes: YP_177908

477. 2obut c+h c+pyr c→2ahbut c+co2 c (ACHBS__cytop), EC 2.2.1.6
   h c H+ + 2obut c 2-Oxobutanoate + pyr c Pyruvate => co2 c CO2 CO2 + 2ahbut c (S)-2-Aceto-2-hydroxybutanoate  (cytosol)
   Genes: NP_214632 or NP_216336 or YP_177917 or NP_217987

478. 2.0h2o c+nad c+glcurn c⇌glcr c+3.0h c+nadh c (ALDD32__cytop), EC 1.2.1.3
   glcurn_c_D Glucurone C6H8O6 + nad c Nicotinamide adenine dinucleotide + 2 h2o c H2O H2O <=> 3 h c H+ + nadh c Nicotinamide adenine dinucleotide - reduced + glcr c D-Glucarate  (cytosol)
   Genes: NP_215267 or YP_177953 or NP_214972 or NP_215703 or NP_214737 or NP_215282 or NP_214748 or NP_214661 or NP_217374 or NP_216247

479. fmn c+h c+nadph c→fmnh2 c+nadp c (FMNRx2__cytop), EC 1.5.1.38, 1.5.1.39
   h c H+ + nadph c Nicotinamide adenine dinucleotide phosphate - reduced + fmn c FMN C17H19N4O9P => nadp c Nicotinamide adenine dinucleotide phosphate + fmnh2 c Reduced FMN  (cytosol)

480. fmnh2 c+h2o c+o2 c→dmbzid c+e4p c+urea c+doxopa c (BLUB__cytop)
   fmnh2 c Reduced FMN + h2o c H2O H2O + o2 c O2 O2 => urea c Urea CH4N2O + doxopa c 1,2-Dioxopropanoic acid + e4p c D-Erythrose 4-phosphate + dmbzid c 5,6-Dimethylbenzimidazole  (cytosol)

481. e4p c+h2o c+nad c⇌4per c+2.0h c+nadh c (E4PD__cytop), EC 1.2.1.72
   nad c Nicotinamide adenine dinucleotide + h2o c H2O H2O + e4p c D-Erythrose 4-phosphate <=> 2 h c H+ + nadh c Nicotinamide adenine dinucleotide - reduced + 4per c 4-Phospho-D-erythronate  (cytosol)
   Genes: NP_215952

482. ade c+h c+h2o c→hxan c+nh4 c (ADD__cytop), EC 3.5.4.2
   ade c Adenine + h c H+ + h2o c H2O H2O => nh4 c Ammonium + hxan c Hypoxanthine  (cytosol)
   Genes: NP_217830

483. h2o c+hxan c+nad c→h c+nadh c+xan c (HXAND__cytop), EC 1.17.1.4
   nad c Nicotinamide adenine dinucleotide + h2o c H2O H2O + hxan c Hypoxanthine => h c H+ + nadh c Nicotinamide adenine dinucleotide - reduced + xan c Xanthine  (cytosol)
   Genes: NP_214890 or NP_214887 or NP_214888

484. 2.0h c+h2o c+urdglyc c→co2 c+glx c+2.0nh4 c (UGLYCH__cytop), EC 3.5.3.19, 3.5.1.116
   2 h c H+ + urdglyc c (-)-Ureidoglycolate + h2o c H2O H2O => co2 c CO2 CO2 + glx c Glyoxylate + 2 nh4 c Ammonium  (cytosol)

485. 2.0glx c+h c→co2 c+2h3opp c (GLXCBL__cytop), EC 4.1.1.47
   h c H+ + 2 glx c Glyoxylate => co2 c CO2 CO2 + 2h3opp c 2 Hydroxy 3 oxopropanoate C3H3O4  (cytosol)
   Genes: NP_214632 or NP_216336 or YP_177917 or NP_217987

486. glyc R c+nad c⇌h c+nadh c+2h3opp c (HOXPRx__cytop), EC 1.1.1.60
   glyc R c (R)-Glycerate + nad c Nicotinamide adenine dinucleotide <=> h c H+ + nadh c Nicotinamide adenine dinucleotide - reduced + 2h3opp c 2 Hydroxy 3 oxopropanoate C3H3O4  (cytosol)
   Genes: NP_215265 or NP_215284

487. btnso c+h c+nadh c→btn c+h2o c+nad c (BSORx__cytop)
   h c H+ + nadh c Nicotinamide adenine dinucleotide - reduced + btnso c D-biotin d-sulfoxide => btn c Biotin + nad c Nicotinamide adenine dinucleotide + h2o c H2O H2O  (cytosol)
   Genes: NP_215958

488. gcald c+h2o c+nad c→glyclt c+2.0h c+nadh c (GCALDD__cytop), EC 1.2.1.21
   gcald c Glycolaldehyde + nad c Nicotinamide adenine dinucleotide + h2o c H2O H2O => 2 h c H+ + nadh c Nicotinamide adenine dinucleotide - reduced + glyclt c Glycolate C2H3O3  (cytosol)
   Genes: NP_215267 or YP_177953 or NP_214972 or NP_215703 or NP_214737 or NP_215282 or NP_214748 or NP_214661 or NP_216247 or NP_217374

489. h c+nadh c+t3c11vaceACP c→nad c+octeACP c (EAR181x__cytop), EC 1.3.1.9
   h c H+ + nadh c Nicotinamide adenine dinucleotide - reduced + t3c11vaceACP c Trans-3-cis-11-vacceoyl-[acyl-carrier protein] => octeACP c Cis-octadec-11-enoyl-[acyl-carrier protein] (n-C18:1) + nad c Nicotinamide adenine dinucleotide  (cytosol)
   Genes: NP_215283 or NP_216000

490. h2o c+nad c+imzacd c→2.0h c+nadh c+imzac c (ALDD20x_1__cytop), EC 1.2.1.3
   nad c Nicotinamide adenine dinucleotide + imzacd c Imidazole 4 acetaldehyde C5H7N2O + h2o c H2O H2O => 2 h c H+ + nadh c Nicotinamide adenine dinucleotide - reduced + imzac c Imidazole 4 acetate C5H6N2O2  (cytosol)
   Genes: NP_215267 or YP_177953 or NP_214972 or NP_215703 or NP_214737 or NP_215282 or NP_214748 or NP_214661 or NP_217374 or NP_216247

491. air c+2.0h c→4ahmmp c+gcald c+pi c (AHMMPS__cytop)
   2 h c H+ + air c 5-amino-1-(5-phospho-D-ribosyl)imidazole => pi c Phosphate + 4ahmmp c 4-Amino-5-hydroxymethyl-2-methylpyrimidine + gcald c Glycolaldehyde  (cytosol)

492. h2o c+thm c⇌4ahmmp c+4mhetz c+h c (TMN__cytop), EC 3.5.99.2
   h2o c H2O H2O + thm c Thiamin <=> 4ahmmp c 4-Amino-5-hydroxymethyl-2-methylpyrimidine + h c H+ + 4mhetz c 4-Methyl-5-(2-hydroxyethyl)-thiazole  (cytosol)

493. glu5p c+h c+nadph c→glu5sa c+nadp c+pi c (G5SD__cytop), EC 1.2.1.41
   glu5p c L-Glutamate 5-phosphate + h c H+ + nadph c Nicotinamide adenine dinucleotide phosphate - reduced => pi c Phosphate + nadp c Nicotinamide adenine dinucleotide phosphate + glu5sa c L-Glutamate 5-semialdehyde  (cytosol)
   Genes: NP_216943

494. aspsa c+nadp c+pi c⇌4pasp c+h c+nadph c (ASAD__cytop), EC 1.2.1.11
   pi c Phosphate + nadp c Nicotinamide adenine dinucleotide phosphate + aspsa c L-Aspartate 4-semialdehyde <=> 4pasp c 4-Phospho-L-aspartate + h c H+ + nadph c Nicotinamide adenine dinucleotide phosphate - reduced  (cytosol)
   Genes: NP_218225

495. asp L c+atp c⇌4pasp c+adp c (ASPK__cytop), EC 2.7.2.4
   asp L c L-Aspartate + atp c ATP C10H12N5O13P3 <=> 4pasp c 4-Phospho-L-aspartate + adp c ADP C10H12N5O10P2  (cytosol)
   Genes: NP_218226

496. nad c+tartr L c⇌h c+nadh c+oxglyc c (TARTRDH__cytop), EC 1.1.1.93
   nad c Nicotinamide adenine dinucleotide + tartr L c L-tartrate <=> h c H+ + nadh c Nicotinamide adenine dinucleotide - reduced + oxglyc_c_Oxaloglycolate C4H2O6  (cytosol)
   Genes: NP_217511

497. cys L c+gly c+h c+r5p c+achms c→4abut c+4mpetz c+ac c+co2 c+3.0h2o c+nh4 c+pyr c (THZPSN2_SC__cytop)
   r5p c Alpha-D-Ribose 5-phosphate + h c H+ + gly c Glycine + achms c O Acetyl L homoserine C6H11NO4 + cys L c L-Cysteine => 4abut c 4-Aminobutanoate + ac c Acetate + co2 c CO2 CO2 + 4mpetz c 4-Methyl-5-(2-phosphoethyl)-thiazole + pyr c Pyruvate + 3 h2o c H2O H2O + nh4 c Ammonium  (cytosol)

498. h2o c+suchms c⇌2obut c+h c+nh4 c+succ c (SHSL4r__cytop), EC 2.5.1.48, 4.2.99.9
   suchms c O-Succinyl-L-homoserine + h2o c H2O H2O <=> h c H+ + 2obut c 2-Oxobutanoate + succ c Succinate + nh4 c Ammonium  (cytosol)
   Genes: NP_214905 or NP_215595 or NP_217857

499. h c+nadph c+t3c7mrseACP c→nadp c+tdeACP c (EAR141y__cytop), EC 1.3.1.10
   h c H+ + nadph c Nicotinamide adenine dinucleotide phosphate - reduced + t3c7mrseACP c Trans-3-cis-7-myristoleoyl-[acyl-carrier protein] => nadp c Nicotinamide adenine dinucleotide phosphate + tdeACP c Cis-tetradec-7-enoyl-[acyl-carrier protein] (n-C14:1)  (cytosol)
   Genes: NP_215283 or NP_216000

500. 3dhsk c+h c+nadph c⇌nadp c+skm c (SHK3Dr__cytop), EC 1.1.1.282, 1.1.1.25
   3dhsk c 3-Dehydroshikimate + h c H+ + nadph c Nicotinamide adenine dinucleotide phosphate - reduced <=> nadp c Nicotinamide adenine dinucleotide phosphate + skm c Shikimate  (cytosol)
   Genes: NP_217068

501. 3odecACP c+h c+nadph c⇌3hdecACP c+nadp c (3OAR100__cytop), EC 1.1.1.100, 2.3.1.86, 2.3.1.85
   h c H+ + nadph c Nicotinamide adenine dinucleotide phosphate - reduced + 3odecACP c 3-Oxodecanoyl-[acyl-carrier protein] <=> nadp c Nicotinamide adenine dinucleotide phosphate + 3hdecACP c (R)-3-Hydroxydecanoyl-[acyl-carrier protein]  (cytosol)
   Genes: NP_215279 or NP_217373 or NP_215999 or NP_215442 or NP_216060 or NP_218047 or NP_215201 or YP_177905 or NP_215283 or NP_216230 or NP_217573 or NP_215660 or NP_214998 or NP_215866 or NP_215366 or NP_216457 or NP_216444 or NP_218065 or NP_218076 or NP_218066 or NP_214662 or NP_217266 or NP_216518

502. nadp c+actn R c→h c+nadph c+diact c (ACTDa__cytop)
   actn R c R Acetoin C4H8O2 + nadp c Nicotinamide adenine dinucleotide phosphate => diact_c_Diacetyl C4H6O2 + h c H+ + nadph c Nicotinamide adenine dinucleotide phosphate - reduced  (cytosol)
   Genes: NP_217373 or NP_215999 or NP_217601 or NP_218002 or NP_215442 or NP_218047 or NP_215201 or YP_177905 or NP_215283 or NP_215660 or NP_215866 or NP_216457 or NP_216444 or NP_218065 or NP_218076 or NP_218066 or NP_215761 or NP_217266 or NP_216518

503. atp c+g1p c+h c→adpglc c+ppi c (GLGC__cytop), EC 2.7.7.27
   h c H+ + g1p c D-Glucose 1-phosphate + atp c ATP C10H12N5O13P3 => ppi c Diphosphate + adpglc c ADPglucose C16H23N5O15P2  (cytosol)
   Genes: NP_215729 or YP_177951

504. 2.0h c+nadh c+1p3h5c c→nad c+4hpro LT c (HPROa__cytop), EC 1.5.1.2, 1.5.1.12
   2 h c H+ + nadh c Nicotinamide adenine dinucleotide - reduced + 1p3h5c c L 1 Pyrroline 3 hydroxy 5 carboxylate C5H6NO3 => 4hpro LT c Trans 4 Hydroxy L proline C5H9NO3 + nad c Nicotinamide adenine dinucleotide  (cytosol)
   Genes: NP_215014

505. nad c+occoa c→h c+nadh c+oc2coa c (ACOAD3__cytop), EC 1.3.99.3
   occoa c Octanoyl-CoA (n-C8:0CoA) + nad c Nicotinamide adenine dinucleotide => h c H+ + nadh c Nicotinamide adenine dinucleotide - reduced + oc2coa c Trans-Oct-2-enoyl-CoA  (cytosol)
   Genes: NP_215266 or NP_217655 or NP_215487 or NP_218021 or NP_218022 or NP_215862 or NP_216449 or NP_214914 or NP_215490 or NP_216195 or NP_217240 or NP_218060 or NP_218081 or NP_217305 or NP_217016 or NP_216450 or NP_218077 or NP_217791 or NP_218079

506. 3ocpalm9eACP c+h c+nadph c→3hcpalm9eACP c+nadp c (3OAR161__cytop), EC 1.1.1.100
   h c H+ + nadph c Nicotinamide adenine dinucleotide phosphate - reduced + 3ocpalm9eACP c 3-oxo-cis-palm-9-eoyl-[acyl-carrier protein] => 3hcpalm9eACP c (R)-3-hydroxy-cis-palm-9-eoyl-[acyl-carrier protein] + nadp c Nicotinamide adenine dinucleotide phosphate  (cytosol)
   Genes: NP_215279 or NP_217373 or NP_215999 or NP_215442 or NP_216060 or NP_218047 or NP_215201 or YP_177905 or NP_215283 or NP_216230 or NP_217573 or NP_215660 or NP_214998 or NP_215866 or NP_215366 or NP_216457 or NP_216444 or NP_218065 or NP_218076 or NP_218066 or NP_214662 or NP_217266 or NP_216518

507. but2eACP c+h c+nadh c→butACP c+nad c (EAR40x__cytop)
   h c H+ + nadh c Nicotinamide adenine dinucleotide - reduced + but2eACP c But-2-enoyl-[acyl-carrier protein] => nad c Nicotinamide adenine dinucleotide + butACP c Butyryl-ACP (n-C4:0ACP)  (cytosol)
   Genes: NP_215283 or NP_216000

508. 2.0h2o c+nad c+1p3h5c c→h c+nadh c+4hglu c (HP5CD_1__cytop), EC 1.5.1.12
   nad c Nicotinamide adenine dinucleotide + 1p3h5c c L 1 Pyrroline 3 hydroxy 5 carboxylate C5H6NO3 + 2 h2o c H2O H2O => h c H+ + nadh c Nicotinamide adenine dinucleotide - reduced + 4hglu c 4-Hydroxy-L-glutamate  (cytosol)
   Genes: NP_215267 or YP_177953 or NP_214972 or NP_215703 or NP_214737 or NP_215282 or NP_214748 or NP_216247 or NP_217374

509. 16.0h c+6.0malcoa c+11.0nadph c+ibcoa c→6.0co2 c+7.0coa c+5.0h2o c+11.0nadp c+fa5 c (KAS5__cytop), EC 2.3.1.41
   16 h c H+ + 11 nadph c Nicotinamide adenine dinucleotide phosphate - reduced + ibcoa c Isobutyryl-CoA + 6 malcoa c Malonyl CoA C24H33N7O19P3S => 6 co2 c CO2 CO2 + 11 nadp c Nicotinamide adenine dinucleotide phosphate + 5 h2o c H2O H2O + fa5 c Fatty acid (Iso-C16:1) + 7 coa c Coenzyme A  (cytosol)

510. 3mob c+coa c+nad c→co2 c+nadh c+ibcoa c (OIVD2__cytop), EC 1.2.1.25
   3mob c 3-Methyl-2-oxobutanoate + nad c Nicotinamide adenine dinucleotide + coa c Coenzyme A => nadh c Nicotinamide adenine dinucleotide - reduced + ibcoa c Isobutyryl-CoA + co2 c CO2 CO2  (cytosol)

511. o2 c+2.0ibcoa c→2.0h2o c+2.02mp2coa c (ACOADH2__cytop), EC 1.3.99.2
   2 ibcoa c Isobutyryl-CoA + o2 c O2 O2 => 2 2mp2coa c 2-Methylprop-2-enoyl-CoA + 2 h2o c H2O H2O  (cytosol)
   Genes: NP_215266 or NP_217655 or NP_214645 or NP_214668 or NP_215487 or NP_218021 or NP_218022 or NP_215862 or NP_216449 or NP_214914 or NP_215490 or NP_216195 or NP_217240 or NP_218060 or NP_217305 or NP_218061 or NP_217016 or NP_216450 or NP_217791 or NP_218079